tunicamycin biosynthesis in an organism or community that the file does not name
Subsystem of agita_genomic (mishakula-group/Dechloromonas_agitata_GSM), a genome-scale metabolic model of an organism or community that the file does not name. It holds 27 reactions and 4 genes.

1. NAD+ phosphohydrolase, EC 3.6.1.9, 3.6.1.12, 3.6.1.65
   H2O-c0 + NAD-c0 → 2 H+-c0 + AMP-c0 + Nicotinamide ribonucleotide-c0  (cytosol)
   Genes: NZ_KI912532_1_2679680_2680441 or NZ_KI912532_1_3502391_3501948 or NZ_KI912532_1_676148_675546
   KEGG R00103; MetaNetX MNXR101861

2. Adenosine 5'-monophosphate phosphohydrolase, EC 3.1.3.5
   H2O-c0 + AMP-c0 → Phosphate-c0 + Adenosine-c0  (cytosol)
   Genes: NZ_KI912532_1_2383182_2383916
   KEGG R00183; MetaNetX MNXR102037

3. Nicotinamide ribonucleotide phosphohydrolase, EC 3.1.3.5
   H2O-c0 + Nicotinamide ribonucleotide-c0 → Phosphate-c0 + N-Ribosylnicotinamide-c0  (cytosol)
   Genes: NZ_KI912532_1_2383182_2383916
   KEGG R02323; MetaNetX MNXR101970

4. FAD nucleotidohydrolase, EC 3.6.1.9, 3.6.1.12, 3.6.1.65
   H2O-c0 + FAD-c0 → 2 H+-c0 + AMP-c0 + FMN-c0  (cytosol)
   Genes: NZ_KI912532_1_3502391_3501948 or NZ_KI912532_1_676148_675546
   KEGG R00160; MetaNetX MNXR99209

5. UDP-glucose glucophosphohydrolase, EC 3.6.1.9, 3.6.1.12, 3.6.1.65
   H2O-c0 + UDP-glucose-c0 → 2 H+-c0 + UMP-c0 + Glucose-1-phosphate-c0  (cytosol)
   Genes: NZ_KI912532_1_3502391_3501948 or NZ_KI912532_1_676148_675546
   MetaNetX MNXR105070

6. Uridine 5'-monophosphate phosphohydrolase, EC 3.1.3.5
   H2O-c0 + UMP-c0 → Phosphate-c0 + Uridine-c0  (cytosol)
   Genes: NZ_KI912532_1_2383182_2383916
   KEGG R00963; MetaNetX MNXR102032

7. GTP diphosphohydrolase (diphosphate-forming), EC 3.6.1.9, 3.6.1.12, 3.6.1.65
   H2O-c0 + GTP-c0 → PPi-c0 + 2 H+-c0 + GMP-c0  (cytosol)
   Genes: NZ_KI912532_1_3502391_3501948 or NZ_KI912532_1_676148_675546
   KEGG R00426; MetaNetX MNXR102052

8. Guanosine 5'-monophosphate phosphohydrolase, EC 3.1.3.5
   H2O-c0 + GMP-c0 → Phosphate-c0 + Guanosine-c0  (cytosol)
   Genes: NZ_KI912532_1_2383182_2383916
   KEGG R01227; MetaNetX MNXR100381

9. 3'-phosphoadenylyl-sulfate sulfohydrolase, EC 3.6.1.9, 3.6.1.12, 3.6.1.65
   H2O-c0 + 3-phosphoadenylylsulfate-c0 → 2 H+-c0 + Adenosine 3-5-bisphosphate-c0 + Sulfate-c0  (cytosol)
   Genes: NZ_KI912532_1_3502391_3501948 or NZ_KI912532_1_676148_675546
   KEGG R00507; MetaNetX MNXR102378

10. Cytidine-5'-monophosphate phosphohydrolase, EC 3.1.3.5
   H2O-c0 + CMP-c0 → Phosphate-c0 + Cytidine-c0  (cytosol)
   Genes: NZ_KI912532_1_2383182_2383916
   KEGG R00511; MetaNetX MNXR102034

11. Uridine triphosphate pyrophosphohydrolase, EC 3.6.1.9, 3.6.1.12, 3.6.1.65
   H2O-c0 + UTP-c0 → PPi-c0 + 2 H+-c0 + UMP-c0  (cytosol)
   Genes: NZ_KI912532_1_3502391_3501948 or NZ_KI912532_1_676148_675546
   KEGG R00662; MetaNetX MNXR102055

12. Inosine 5'-triphosphate pyrophosphohydrolase, EC 3.6.1.9, 3.6.1.12, 3.6.1.65
   H2O-c0 + ITP-c0 → PPi-c0 + 2 H+-c0 + IMP-c0  (cytosol)
   Genes: NZ_KI912532_1_3502391_3501948 or NZ_KI912532_1_676148_675546
   KEGG R00720; MetaNetX MNXR102056

13. Inosine 5'-monophosphate phosphohydrolase, EC 3.1.3.5
   H2O-c0 + IMP-c0 → Phosphate-c0 + Inosine-c0  (cytosol)
   Genes: NZ_KI912532_1_2383182_2383916
   KEGG R01126; MetaNetX MNXR102030

14. Thymidylate 5'-phosphohydrolase, EC 3.1.3.5
   H2O-c0 + dTMP-c0 → Phosphate-c0 + Thymidine-c0  (cytosol)
   Genes: NZ_KI912532_1_2383182_2383916
   KEGG R01569; MetaNetX MNXR102035

15. 2'-Deoxyguanosine 5'-triphosphate diphosphohydrolase, EC 3.6.1.9, 3.6.1.12, 3.6.1.65
   H2O-c0 + dGTP-c0 → PPi-c0 + 2 H+-c0 + dGMP-c0  (cytosol)
   Genes: NZ_KI912532_1_3502391_3501948 or NZ_KI912532_1_676148_675546
   KEGG R01855; MetaNetX MNXR102049

16. 2'-Deoxyguanosine 5'-monophosphate phosphohydrolase, EC 3.1.3.5
   H2O-c0 + dGMP-c0 → Phosphate-c0 + Deoxyguanosine-c0  (cytosol)
   Genes: NZ_KI912532_1_2383182_2383916
   KEGG R01968; MetaNetX MNXR102038

17. 2'-Deoxyadenosine 5'-monophosphate phosphohydrolase, EC 3.1.3.5
   H2O-c0 + dAMP-c0 → Phosphate-c0 + Deoxyadenosine-c0  (cytosol)
   Genes: NZ_KI912532_1_2383182_2383916
   KEGG R02088; MetaNetX MNXR102036

18. dUTP nucleotidohydrolase, EC 3.6.1.9, 3.6.1.12, 3.6.1.65
   H2O-c0 + dUTP-c0 → PPi-c0 + 2 H+-c0 + dUMP-c0  (cytosol)
   Genes: NZ_KI912532_1_3502391_3501948 or NZ_KI912532_1_676148_675546
   KEGG R02100; MetaNetX MNXR97822

19. 2'-Deoxyuridine 5'-monophosphate phosphohydrolase, EC 3.1.3.5
   H2O-c0 + dUMP-c0 → Phosphate-c0 + Deoxyuridine-c0  (cytosol)
   Genes: NZ_KI912532_1_2383182_2383916
   KEGG R02102; MetaNetX MNXR102028

20. XTP pyrophosphohydrolase, EC 3.6.1.9, 3.6.1.12, 3.6.1.65
   H2O-c0 + XTP-c0 → PPi-c0 + 2 H+-c0 + XMP-c0  (cytosol)
   Genes: NZ_KI912532_1_3502391_3501948 or NZ_KI912532_1_676148_675546
   KEGG R02720; MetaNetX MNXR102051

21. Xanthosine 5'-phosphate phosphohydrolase, EC 3.1.3.5
   H2O-c0 + XMP-c0 → Phosphate-c0 + Xanthosine-c0  (cytosol)
   Genes: NZ_KI912532_1_2383182_2383916
   KEGG R02719; MetaNetX MNXR102029

22. Deamino-NAD+ nucleotidohydrolase, EC 3.6.1.9, 3.6.1.12, 3.6.1.65
   H2O-c0 + Deamido-NAD-c0 → 2 H+-c0 + AMP-c0 + Nicotinate ribonucleotide-c0  (cytosol)
   Genes: NZ_KI912532_1_2679680_2680441 or NZ_KI912532_1_3502391_3501948 or NZ_KI912532_1_676148_675546
   KEGG R03004; MetaNetX MNXR97624

23. Nicotinate D-ribonucleotide phosphohydrolase, EC 3.1.3.5
   H2O-c0 + Nicotinate ribonucleotide-c0 → Phosphate-c0 + Nicotinate D-ribonucleoside-c0  (cytosol)
   Genes: NZ_KI912532_1_2383182_2383916
   KEGG R03346; MetaNetX MNXR102027

24. Dephospho-CoA nucleotidohydrolase, EC 3.6.1.9, 3.6.1.12, 3.6.1.65
   H2O-c0 + Dephospho-CoA-c0 → 2 H+-c0 + AMP-c0 + Phosphopantetheine-c0  (cytosol)
   Genes: NZ_KI912532_1_3502391_3501948 or NZ_KI912532_1_676148_675546
   KEGG R03036; MetaNetX MNXR97763

25. 2'-Deoxyinosine-5'-triphosphate pyrophosphohydrolase, EC 3.6.1.9, 3.6.1.12, 3.6.1.65
   H2O-c0 + dITP-c0 → PPi-c0 + 2 H+-c0 + dIMP-c0  (cytosol)
   Genes: NZ_KI912532_1_3502391_3501948 or NZ_KI912532_1_676148_675546
   KEGG R03531; MetaNetX MNXR102050

26. 5'-nucleotidase (dIMP), EC 3.1.3.5
   H2O-c0 + dIMP-c0 → Phosphate-c0 + Deoxyinosine-c0  (cytosol)
   Genes: NZ_KI912532_1_2383182_2383916

27. inosine triphosphate pyrophosphatase, EC 3.6.1.9, 3.6.1.12, 3.6.1.65
   H2O-c0 + 6-Thioinosine-5'-triphosphate → PPi-c0 + H+-c0 + 6-Thioinosine 5'-monophosphate-c0  (cytosol)
   Genes: NZ_KI912532_1_3502391_3501948 or NZ_KI912532_1_676148_675546
   KEGG R08243; MetaNetX MNXR111800

Genes: NZ_KI912532_1_2679680_2680441, NZ_KI912532_1_3502391_3501948, NZ_KI912532_1_676148_675546, NZ_KI912532_1_2383182_2383916